Butanoate metabolism in Legionella pneumophila subsp. pneumophila ATCC 43290
Subsystem of Path2Models BMID000000141784, a genome-scale metabolic model of Legionella pneumophila subsp. pneumophila ATCC 43290. It holds 18 reactions and 26 genes.
The model assigns no subsystems; reactions are grouped by the KEGG pathway of their KEGG reaction, so a group may be only a fragment of its pathway. Arrows are two-way because the pipeline did not curate directions.

1. Butanoyl-CoA:oxygen 2-oxidoreductase (MNXR54960_i), EC 1.3.3.6, 1.3.8.1, 1.3.8.7, 1.3.99.-, 1.3.99.2, 1.3.99.3
   H(+) + crotonoyl-CoA(4-) + FADH2 ⇌ H(+) + butanoyl-CoA + FAD  (intracellular)
   Genes: lp12_1664

2. Butanoyl-CoA:(acceptor) 2,3-oxidoreductase (MNXR410_i), EC 1.3.1.44, 1.3.8.1, 1.3.99.2
   H(+) + NADH(2-) + crotonoyl-CoA(4-) ⇌ butanoyl-CoA + NAD(+)  (intracellular)
   Genes: lp12_1664

3. (S)-3-Hydroxybutanoyl-CoA:NAD+ oxidoreductase (MNXR2899_i), EC 1.1.1.157, 1.1.1.211, 1.1.1.35
   H(+) + NADH(2-) + acetoacetyl-CoA(4-) ⇌ (S)-3-hydroxybutanoyl-CoA(4-) + NAD(+)  (intracellular)
   Genes: lp12_1290 or lp12_1534 or lp12_1881

4. (S)-3-Hydroxybutanoyl-CoA hydro-lyase (MNXR1863_i), EC 4.2.1.-, 4.2.1.116, 4.2.1.17, 4.2.1.55
   H2O + crotonoyl-CoA(4-) ⇌ (S)-3-hydroxybutanoyl-CoA(4-)  (intracellular)
   Genes: lp12_1534 or lp12_0891

5. (S)-3-Hydroxybutanoyl-CoA 3-epimerase (MNXR6494_i), EC 5.1.2.3
   (R)-3-hydroxybutanoyl-CoA(4-) ⇌ (S)-3-hydroxybutanoyl-CoA(4-)  (intracellular)
   Genes: lp12_1534

6. (S)-3-Hydroxybutanoyl-CoA:NADP+ oxidoreductase (MNXR5688_i), EC 1.1.1.157, 1.1.1.35
   H(+) + acetoacetyl-CoA(4-) + NADPH ⇌ (S)-3-hydroxybutanoyl-CoA(4-) + NADP(+)  (intracellular)
   Genes: lp12_1881 or lp12_1290 or lp12_1534

7. Succinate-semialdehyde:NADP+ oxidoreductase (MNXR4910_i), EC 1.2.1.16, 1.2.1.79
   2 H(+) + succinate(2-) + NADPH ⇌ 4-oxobutanoate + H2O + NADP(+)  (intracellular)
   Genes: lp12_1521

8. (R)-3-Hydroxybutanoyl-CoA:NADP+ oxidoreductase (MNXR11014_i), EC 1.1.1.36
   H(+) + acetoacetyl-CoA(4-) + NADPH ⇌ (R)-3-hydroxybutanoyl-CoA(4-) + NADP(+)  (intracellular)
   Genes: lp12_0566 or lp12_0567

9. (3R)-3-Hydroxybutanoyl-CoA hydro-lyase (MNXR154_i), EC 1.1.1.36, 4.2.1.55
   H2O + crotonoyl-CoA(4-) ⇌ (R)-3-hydroxybutanoyl-CoA(4-)  (intracellular)
   Genes: lp12_0891

10. R04254 (MNXR36007_i), EC 2.3.1.-
   CoA + poly(3-hydroxybutyrate) ⇌ (R)-3-hydroxybutanoyl-CoA(4-)  (intracellular)
   Genes: lp12_0605 or lp12_1074 or lp12_2252

11. Succinate-semialdehyde:NAD+ oxidoreductase (MNXR4909_i), EC 1.2.1.16, 1.2.1.24
   2 H(+) + NADH(2-) + succinate(2-) ⇌ 4-oxobutanoate + H2O + NAD(+)  (intracellular)
   Genes: lp12_1521

12. (R)-3-Hydroxybutanoate:NAD+ oxidoreductase (MNXR943_i), EC 1.1.1.30
   (R)-3-hydroxybutanoate + NAD(+) ⇌ H(+) + NADH(2-) + acetoacetate  (intracellular)
   Genes: lp12_2308

13. (S)-3-hydroxy-3-methylglutaryl-CoA acetoacetate-lyase (acetyl-CoA-forming) (MNXR2984_i), EC 4.1.3.4
   acetoacetate + acetyl-CoA(4-) ⇌ (3S)-3-hydroxy-3-methylglutaryl-CoA(5-)  (intracellular)
   Genes: lp12_1769

14. Acetoacetate:CoA ligase (AMP-forming) (MNXR302_i), EC 6.2.1.16
   diphosphate(3-) + acetoacetyl-CoA(4-) + AMP ⇌ CoA + acetoacetate + ATP  (intracellular)
   Genes: lp12_1770

15. Acetyl-CoA:acetyl-CoA C-acetyltransferase (MNXR341_i), EC 2.3.1.16, 2.3.1.9
   CoA + acetoacetyl-CoA(4-) ⇌ 2 acetyl-CoA(4-)  (intracellular)
   Genes: lp12_1535 or lp12_1764

16. Acetyl-CoA:formate C-acetyltransferase (MNXR4175_i), EC 1.97.1.4, 2.3.1.54
   CoA + pyruvate ⇌ acetyl-CoA(4-) + formate  (intracellular)
   Genes: lp12_1440 or lp12_1441 or lp12_1442 or lp12_1496 or lp12_1497 or lp12_1498

17. pyruvate:ferredoxin 2-oxidoreductase (CoA-acetylating) (MNXR56605_i), EC 1.2.7.-, 1.2.7.1
   H(+) + CO(2) + reduced ferredoxin + acetyl-CoA(4-) ⇌ CoA + oxidized ferredoxin + pyruvate  (intracellular)
   Genes: lp12_1440 or lp12_1441 or lp12_1442 or lp12_1496 or lp12_1497 or lp12_1498

18. Succinate:ubiquinone oxidoreductase (MNXR35686_i), EC 1.3.5.1
   succinate(2-) + Ubiquinone ⇌ Ubiquinol + fumarate(2-)  (intracellular)
   Genes: lp12_0533 or lp12_0534 or lp12_0535 or lp12_0536

Genes: lp12_1664, lp12_1290, lp12_1534, lp12_1881, lp12_0891, lp12_1535, lp12_1764, lp12_1769, lp12_2308, lp12_1521, lp12_0566, lp12_0567, lp12_1770, lp12_0605, lp12_1074, lp12_2252, lp12_1440, lp12_1441, lp12_1442, lp12_1496, lp12_1497, lp12_1498, lp12_0533, lp12_0534, lp12_0535, lp12_0536